A KEGG organism pathway
Organism: Microbacterium sp. 1.5R (Prokaryotes > Bacteria > Actinomycetota > Microbacterium)
Genes are placed on KEGG's reference pathway by orthology. The organism may not use every step.

Reaction sequence 1
(1) UDP => dUDP. dUDP + Thioredoxin disulfide + H2O <=> Thioredoxin + UDP (R02018, EC 1.17.4.1). Catalysed by ribonucleoside-diphosphate reductase alpha chain: BMW26_15090; ribonucleoside-diphosphate reductase beta chain: BMW26_15085.
(2) dUDP <=> dUTP. ATP + dUDP <=> ADP + dUTP (R02331, EC 2.7.4.6). Catalysed by nucleoside-diphosphate kinase: BMW26_10155.
(3) dUTP => dUMP. dUTP + H2O <=> dUMP + Diphosphate (R02100, EC 3.6.1.23). Catalysed by dUTP diphosphatase: BMW26_09005.
(4) dUMP => dTMP. dUMP + 5,10-Methylenetetrahydrofolate <=> Dihydrofolate + dTMP (R02101, EC 2.1.1.45). Catalysed by thymidylate synthase: BMW26_07140.
(5) dTMP => dTDP. ATP + dTMP <=> ADP + dTDP (R02094, EC 2.7.4.9). Catalysed by dTMP kinase: BMW26_12515.
(6) dTDP <=> dTTP. ATP + dTDP <=> ADP + dTTP (R02093, EC 2.7.4.6). Catalysed by nucleoside-diphosphate kinase: BMW26_10155.

Reaction sequence 2
(1) UMP <=> UDP. ATP + UMP <=> ADP + UDP (R00158, EC 2.7.4.22). Catalysed by uridylate kinase: BMW26_07930.
(2) UDP <=> UTP. ATP + UDP <=> ADP + UTP (R00156, EC 2.7.4.6). Catalysed by nucleoside-diphosphate kinase: BMW26_10155.
(3) UTP => CTP. ATP + UTP + Ammonia <=> ADP + Orthophosphate + CTP (R00571, EC 6.3.4.2). Catalysed by CTP synthase: BMW26_10945. Alternatively: ATP + UTP + L-Glutamine + H2O <=> ADP + Orthophosphate + CTP + L-Glutamate (R00573, EC 6.3.4.2). Catalysed by CTP synthase: BMW26_10945.
(4) CTP <=> CDP. ATP + CDP <=> ADP + CTP (R00570, EC 2.7.4.6). Catalysed by nucleoside-diphosphate kinase: BMW26_10155.

Reaction sequence 3
(1) ADP => dADP. dADP + Thioredoxin disulfide + H2O <=> Thioredoxin + ADP (R02017, EC 1.17.4.1). Catalysed by ribonucleoside-diphosphate reductase alpha chain: BMW26_15090; ribonucleoside-diphosphate reductase beta chain: BMW26_15085.
(2) dADP => dATP. ATP + dADP <=> ADP + dATP (R01137, EC 2.7.4.6). Catalysed by nucleoside-diphosphate kinase: BMW26_10155.
(3) New starting compound: GDP => dGDP. dGDP + Thioredoxin disulfide + H2O <=> GDP + Thioredoxin (R02019, EC 1.17.4.1). Catalysed by ribonucleoside-diphosphate reductase alpha chain: BMW26_15090; ribonucleoside-diphosphate reductase beta chain: BMW26_15085.
(4) dGDP => dGTP. ATP + dGDP <=> ADP + dGTP (R01857, EC 2.7.4.6). Catalysed by nucleoside-diphosphate kinase: BMW26_10155.
(5) New starting compound: CDP => dCDP. dCDP + Thioredoxin disulfide + H2O <=> Thioredoxin + CDP (R02024, EC 1.17.4.1). Catalysed by ribonucleoside-diphosphate reductase alpha chain: BMW26_15090; ribonucleoside-diphosphate reductase beta chain: BMW26_15085.
(6) dCDP <=> dCTP. ATP + dCDP <=> ADP + dCTP (R02326, EC 2.7.4.6). Catalysed by nucleoside-diphosphate kinase: BMW26_10155.
(7) New starting compound: UDP => dUDP. Reaction R02018 (BMW26_15090, BMW26_15085), as in step 1 of reaction sequence 1.
(8) dUDP <=> dUTP. Reaction R02331 (BMW26_10155), as in step 2 of reaction sequence 1.

Reaction sequence 4
(1) L-Glutamine => Carbamoyl phosphate. 2 ATP + L-Glutamine + HCO3- + H2O <=> 2 ADP + Orthophosphate + L-Glutamate + Carbamoyl phosphate (R00575, EC 6.3.5.5). Catalysed by carbamoyl-phosphate synthase large subunit: BMW26_04165, BMW26_08615; carbamoyl-phosphate synthase small subunit: BMW26_08620.
(2) Carbamoyl phosphate => N-Carbamoyl-L-aspartate. Carbamoyl phosphate + L-Aspartate <=> Orthophosphate + N-Carbamoyl-L-aspartate (R01397, EC 2.1.3.2). Catalysed by aspartate carbamoyltransferase catalytic subunit: BMW26_08635.
(3) N-Carbamoyl-L-aspartate <=> (S)-Dihydroorotate. (S)-Dihydroorotate + H2O <=> N-Carbamoyl-L-aspartate (R01993, EC 3.5.2.3). Catalysed by dihydroorotase: BMW26_08630.
(4) (S)-Dihydroorotate <=> Orotate. (S)-Dihydroorotate + Quinone <=> Orotate + Hydroquinone (R01868, EC 1.3.5.2). Catalysed by dihydroorotate dehydrogenase: BMW26_10560.
(5) Orotate + 5-Phospho-alpha-D-ribose 1-diphosphate <=> Orotidine 5'-phosphate. Orotidine 5'-phosphate + Diphosphate <=> Orotate + 5-Phospho-alpha-D-ribose 1-diphosphate (R01870, EC 2.4.2.10). Catalysed by orotate phosphoribosyltransferase: BMW26_15995.
(6) Orotidine 5'-phosphate => UMP. Orotidine 5'-phosphate <=> UMP + CO2 (R00965, EC 4.1.1.23). Catalysed by orotidine-5'-phosphate decarboxylase: BMW26_08610.

Further reactions
Uracil => UMP. UMP + Diphosphate <=> Uracil + 5-Phospho-alpha-D-ribose 1-diphosphate (R00966, EC 2.4.2.9). Catalysed by uracil phosphoribosyltransferase: BMW26_03500; pyrimidine operon attenuation protein / uracil phosphoribosyltransferase: BMW26_08640.
UMP => Uridine. UMP + H2O <=> Uridine + Orthophosphate (R00963, EC 3.1.3.5). Catalysed by 5'-nucleotidase: BMW26_04210; 5'-nucleotidase: BMW26_15970.
dUMP => dUDP. ATP + dUMP <=> ADP + dUDP (R02098, EC 2.7.4.9). Catalysed by dTMP kinase: BMW26_12515.
dUMP => Deoxyuridine. dUMP + H2O <=> Deoxyuridine + Orthophosphate (R02102, EC 3.1.3.5). Catalysed by 5'-nucleotidase: BMW26_04210; 5'-nucleotidase: BMW26_15970.
Deoxyuridine => dUMP. ATP + Deoxyuridine <=> ADP + dUMP (R02099, EC 2.7.1.21). Catalysed by thymidine kinase: BMW26_12600.
Deoxyuridine <=> Uracil. Deoxyuridine + Orthophosphate <=> Uracil + 2-Deoxy-D-ribose 1-phosphate (R02484, EC 2.4.2.4). Catalysed by thymidine phosphorylase: BMW26_11505.
dTMP => Thymidine. dTMP + H2O <=> Thymidine + Orthophosphate (R01569, EC 3.1.3.5). Catalysed by 5'-nucleotidase: BMW26_04210; 5'-nucleotidase: BMW26_15970.
Thymidine => dTMP. ATP + Thymidine <=> ADP + dTMP (R01567, EC 2.7.1.21). Catalysed by thymidine kinase: BMW26_12600.
Thymidine <=> Thymine + 2-Deoxy-D-ribose 1-phosphate. Thymidine + Orthophosphate <=> Thymine + 2-Deoxy-D-ribose 1-phosphate (R01570, EC 2.4.2.4). Catalysed by thymidine phosphorylase: BMW26_11505.
dTTP => dTMP. dTTP + H2O <=> dTMP + Diphosphate (R11323, EC 3.6.1.-). Catalysed by nucleoside triphosphate pyrophosphatase: BMW26_11415.
UTP => UMP. UTP + H2O <=> UMP + Diphosphate (R00662, EC 3.6.1.-). Catalysed by nucleoside triphosphate pyrophosphatase: BMW26_11415.
CTP => CMP. CTP + H2O <=> CMP + Diphosphate (R00515, EC 3.6.1.-). Catalysed by nucleoside triphosphate pyrophosphatase: BMW26_11415.
CMP => Cytidine. CMP + H2O <=> Cytidine + Orthophosphate (R00511, EC 3.1.3.5). Catalysed by 5'-nucleotidase: BMW26_04210; 5'-nucleotidase: BMW26_15970.
CMP <=> CDP. ATP + CMP <=> ADP + CDP (R00512, EC 2.7.4.25). Catalysed by CMP/dCMP kinase: BMW26_10905.
dCMP => Deoxycytidine. dCMP + H2O <=> Deoxycytidine + Orthophosphate (R01664, EC 3.1.3.5). Catalysed by 5'-nucleotidase: BMW26_04210; 5'-nucleotidase: BMW26_15970.
dCMP <=> dCDP. ATP + dCMP <=> ADP + dCDP (R01665, EC 2.7.4.25). Catalysed by CMP/dCMP kinase: BMW26_10905.
2'-Deoxy-5-hydroxymethylcytidine-5'-diphosphate => 2'-Deoxy-5-hydroxymethylcytidine-5'-triphosphate. 2'-Deoxy-5-hydroxymethylcytidine-5'-diphosphate + ATP <=> 2'-Deoxy-5-hydroxymethylcytidine-5'-triphosphate + ADP (R00139, EC 2.7.4.6). Catalysed by nucleoside-diphosphate kinase: BMW26_10155.
Deoxycytidine => Deoxyuridine. Deoxycytidine + H2O <=> Deoxyuridine + Ammonia (R02485, EC 3.5.4.5). Catalysed by cytidine deaminase: BMW26_11510.
dCTP => dUTP. dCTP + H2O <=> dUTP + Ammonia (R02325, EC 3.5.4.13). Catalysed by dCTP deaminase: BMW26_16360.
Cytidine => Uridine. Cytidine + H2O <=> Uridine + Ammonia (R01878, EC 3.5.4.5). Catalysed by cytidine deaminase: BMW26_11510.

Name of this pathway: Pyrimidine metabolism - Microbacterium sp. 1.5R
KEGG pathway micr00240
Class: Metabolism > Nucleotide metabolism

Modules complete in this genome
Pyrimidine ribonucleotide biosynthesis, UMP => UDP/UTP,CDP/CTP (M00052)
Deoxyribonucleotide biosynthesis, ADP/GDP/CDP/UDP => dATP/dGTP/dCTP/dUTP (M00053)
Pyrimidine deoxyribonucleotide biosynthesis, UDP => dTTP (M00938)
